Pathway: Biosynthesis of secondary metabolites - Thiomicrospira sp. S5 (part 1 of 2)
KEGG pathway thio01110
Organism: Thiomicrospira sp. S5 (Prokaryotes > Bacteria > other Gammaproteobacteria > Thiomicrospira)
The steps and any description are KEGG's general ones. This genome's genes are matched to them by orthology.
Class: Pathway map

Valine/isoleucine biosynthesis, pyruvate => valine / 2-oxobutanoate => isoleucine (module M00019, complete in this genome)
Step 1: Pyruvate <=> (S)-2-Acetolactate. (S)-2-Acetolactate + CO2 <=> 2 Pyruvate (R00226, EC 2.2.1.6). Catalysed by acetolactate synthase I/II/III large subunit: AYJ59_00290, AYJ59_01835, AYJ59_09970; acetolactate synthase I/III small subunit: AYJ59_09965.
Step 2: (S)-2-Acetolactate <=> 3-Hydroxy-3-methyl-2-oxobutanoic acid (R05071, EC 1.1.1.86). Catalysed by ketol-acid reductoisomerase: AYJ59_09960.
Step 3: 3-Hydroxy-3-methyl-2-oxobutanoic acid <=> (R)-2,3-Dihydroxy-3-methylbutanoate. (R)-2,3-Dihydroxy-3-methylbutanoate + NADP+ <=> 3-Hydroxy-3-methyl-2-oxobutanoic acid + NADPH + H+ (R04440, EC 1.1.1.86). Catalysed by ketol-acid reductoisomerase: AYJ59_09960.
- Alternative to steps 2-3: (S)-2-Acetolactate => (R)-2,3-Dihydroxy-3-methylbutanoate. (R)-2,3-Dihydroxy-3-methylbutanoate + NADP+ <=> (S)-2-Acetolactate + NADPH + H+ (R04439, EC 1.1.1.86). Catalysed by ketol-acid reductoisomerase: AYJ59_09960.
Step 4: (R)-2,3-Dihydroxy-3-methylbutanoate <=> 3-Methyl-2-oxobutanoic acid. (R)-2,3-Dihydroxy-3-methylbutanoate <=> 3-Methyl-2-oxobutanoic acid + H2O (R04441, EC 4.2.1.9). Catalysed by dihydroxy-acid dehydratase: AYJ59_10160.
Step 5: 3-Methyl-2-oxobutanoic acid <=> L-Valine. L-Valine + 2-Oxoglutarate <=> 3-Methyl-2-oxobutanoic acid + L-Glutamate (R01214, EC 2.6.1.42). Catalysed by branched-chain amino acid aminotransferase: AYJ59_08960, AYJ59_10515.
Step 6: New starting compound: 2-Oxobutanoate <=> (S)-2-Aceto-2-hydroxybutanoate. Pyruvate + 2-Oxobutanoate <=> (S)-2-Aceto-2-hydroxybutanoate + CO2 (R08648, EC 2.2.1.6). Catalysed by acetolactate synthase I/II/III large subunit: AYJ59_00290, AYJ59_01835, AYJ59_09970; acetolactate synthase I/III small subunit: AYJ59_09965.
Step 7: (S)-2-Aceto-2-hydroxybutanoate <=> (R)-3-Hydroxy-3-methyl-2-oxopentanoate (R05069, EC 1.1.1.86). Catalysed by ketol-acid reductoisomerase: AYJ59_09960.
Step 8: (R)-3-Hydroxy-3-methyl-2-oxopentanoate <=> (R)-2,3-Dihydroxy-3-methylpentanoate. (R)-2,3-Dihydroxy-3-methylpentanoate + NADP+ <=> (R)-3-Hydroxy-3-methyl-2-oxopentanoate + NADPH + H+ (R05068, EC 1.1.1.86). Catalysed by ketol-acid reductoisomerase: AYJ59_09960.
Step 9: (R)-2,3-Dihydroxy-3-methylpentanoate <=> (S)-3-Methyl-2-oxopentanoic acid. (R)-2,3-Dihydroxy-3-methylpentanoate <=> (S)-3-Methyl-2-oxopentanoic acid + H2O (R05070, EC 4.2.1.9). Catalysed by dihydroxy-acid dehydratase: AYJ59_10160.
Step 10: (S)-3-Methyl-2-oxopentanoic acid <=> L-Isoleucine. L-Isoleucine + 2-Oxoglutarate <=> (S)-3-Methyl-2-oxopentanoic acid + L-Glutamate (R02199, EC 2.6.1.42). Catalysed by branched-chain amino acid aminotransferase: AYJ59_08960, AYJ59_10515.

Heme biosynthesis, plants and bacteria, glutamate => heme (module M00121, complete in this genome)
Step 1: L-Glutamate <=> L-Glutamyl-tRNA(Glu). tRNA(Glu) + L-Glutamate + ATP <=> L-Glutamyl-tRNA(Glu) + Diphosphate + AMP (R05578, EC 6.1.1.17). Catalysed by glutamyl-tRNA synthetase: AYJ59_07175.
Step 2: L-Glutamyl-tRNA(Glu) <=> (S)-4-Amino-5-oxopentanoate. L-Glutamyl-tRNA(Glu) + NADPH + H+ <=> (S)-4-Amino-5-oxopentanoate + tRNA(Glu) + NADP+ (R04109, EC 1.2.1.70). Catalysed by glutamyl-tRNA reductase: AYJ59_11335.
Step 3: (S)-4-Amino-5-oxopentanoate <=> 5-Aminolevulinate. 5-Aminolevulinate <=> (S)-4-Amino-5-oxopentanoate (R02272, EC 5.4.3.8). Catalysed by glutamate-1-semialdehyde 2,1-aminomutase: AYJ59_05455.
Step 4: 5-Aminolevulinate <=> Porphobilinogen. 2 5-Aminolevulinate <=> Porphobilinogen + 2 H2O (R00036, EC 4.2.1.24). Catalysed by porphobilinogen synthase: AYJ59_12555.
Step 5: Porphobilinogen <=> Hydroxymethylbilane. 4 Porphobilinogen + H2O <=> Hydroxymethylbilane + 4 Ammonia (R00084, EC 2.5.1.61). Catalysed by hydroxymethylbilane synthase: AYJ59_12840.
Step 6: Hydroxymethylbilane <=> Uroporphyrinogen III. Hydroxymethylbilane <=> Uroporphyrinogen III + H2O (R03165, EC 4.2.1.75). Catalysed by uroporphyrinogen-III synthase: AYJ59_12835.
Step 7: Uroporphyrinogen III <=> Coproporphyrinogen III. Uroporphyrinogen III <=> Coproporphyrinogen III + 4 CO2 (R03197, EC 4.1.1.37). Catalysed by uroporphyrinogen decarboxylase: hemE (AYJ59_12750).
Step 8: Coproporphyrinogen III <=> Protoporphyrinogen IX. Coproporphyrinogen III + Oxygen <=> Protoporphyrinogen IX + 2 CO2 + 2 H2O (R03220, EC 1.3.3.3). Catalysed by coproporphyrinogen III oxidase: AYJ59_00510. Alternatively: Coproporphyrinogen III + 2 S-Adenosyl-L-methionine <=> Protoporphyrinogen IX + 2 CO2 + 2 L-Methionine + 2 5'-Deoxyadenosine (R06895, EC 1.3.98.3). Catalysed by oxygen-independent coproporphyrinogen III oxidase: AYJ59_10690.
Step 9: Protoporphyrinogen IX => Protoporphyrin. Protoporphyrinogen IX + 3 Acceptor <=> Protoporphyrin + 3 Reduced acceptor (R12605, EC 1.3.99.-). Catalysed by protoporphyrinogen IX oxidase: AYJ59_06655.
Step 10: Protoporphyrin <=> Heme. Protoporphyrin + Fe2+ <=> Heme + 2 H+ (R00310, EC 4.98.1.1). Catalysed by protoporphyrin/coproporphyrin ferrochelatase: hemH (AYJ59_02845), hemH (AYJ59_03815).

Histidine biosynthesis, PRPP => histidine (module M00026, complete in this genome)
Step 1: 5-Phospho-alpha-D-ribose 1-diphosphate <=> 1-(5-Phospho-D-ribosyl)-ATP. 1-(5-Phospho-D-ribosyl)-ATP + Diphosphate <=> ATP + 5-Phospho-alpha-D-ribose 1-diphosphate (R01071, EC 2.4.2.17). Catalysed by ATP phosphoribosyltransferase: hisG (AYJ59_08305); ATP phosphoribosyltransferase regulatory subunit: AYJ59_07865.
Step 2: 1-(5-Phospho-D-ribosyl)-ATP <=> Phosphoribosyl-AMP. 1-(5-Phospho-D-ribosyl)-ATP + H2O <=> Phosphoribosyl-AMP + Diphosphate (R04035, EC 3.6.1.31). Catalysed by phosphoribosyl-ATP pyrophosphohydrolase: AYJ59_02285.
Step 3: Phosphoribosyl-AMP <=> 5-(5-Phospho-D-ribosylaminoformimino)-1-(5-phosphoribosyl)-imidazole-4-carboxamide. Phosphoribosyl-AMP + H2O <=> 5-(5-Phospho-D-ribosylaminoformimino)-1-(5-phosphoribosyl)-imidazole-4-carboxamide (R04037, EC 3.5.4.19). Catalysed by phosphoribosyl-AMP cyclohydrolase: AYJ59_12070.
Step 4: 5-(5-Phospho-D-ribosylaminoformimino)-1-(5-phosphoribosyl)-imidazole-4-carboxamide <=> N-(5'-Phospho-D-1'-ribulosylformimino)-5-amino-1-(5''-phospho-D-ribosyl)-4-imidazolecarboxamide (R04640, EC 5.3.1.16). Catalysed by phosphoribosylformimino-5-aminoimidazole carboxamide ribotide isomerase: AYJ59_02295.
Step 5: N-(5'-Phospho-D-1'-ribulosylformimino)-5-amino-1-(5''-phospho-D-ribosyl)-4-imidazolecarboxamide <=> D-erythro-1-(Imidazol-4-yl)glycerol 3-phosphate. N-(5'-Phospho-D-1'-ribulosylformimino)-5-amino-1-(5''-phospho-D-ribosyl)-4-imidazolecarboxamide + L-Glutamine <=> D-erythro-1-(Imidazol-4-yl)glycerol 3-phosphate + 1-(5'-Phosphoribosyl)-5-amino-4-imidazolecarboxamide + L-Glutamate (R04558, EC 4.3.2.10). Catalysed by imidazole glycerol-phosphate synthase subunit HisF: AYJ59_02290, AYJ59_06100; imidazole glycerol-phosphate synthase subunit HisH: hisH (AYJ59_02300), AYJ59_06105.
Step 6: D-erythro-1-(Imidazol-4-yl)glycerol 3-phosphate <=> 3-(Imidazol-4-yl)-2-oxopropyl phosphate. D-erythro-1-(Imidazol-4-yl)glycerol 3-phosphate <=> 3-(Imidazol-4-yl)-2-oxopropyl phosphate + H2O (R03457, EC 4.2.1.19). Catalysed by imidazoleglycerol-phosphate dehydratase: AYJ59_02305.
Step 7: 3-(Imidazol-4-yl)-2-oxopropyl phosphate <=> L-Histidinol phosphate. L-Histidinol phosphate + 2-Oxoglutarate <=> 3-(Imidazol-4-yl)-2-oxopropyl phosphate + L-Glutamate (R03243, EC 2.6.1.9). Catalysed by histidinol-phosphate aminotransferase: AYJ59_07310, AYJ59_10200.
Step 8: L-Histidinol phosphate <=> L-Histidinol. Reaction R03013. No gene is listed for this step.
Step 9: L-Histidinol <=> L-Histidinal. L-Histidinol + NAD+ <=> L-Histidinal + NADH + H+ (R03012, EC 1.1.1.23). Catalysed by histidinol dehydrogenase: AYJ59_08300.
Step 10: L-Histidinal <=> L-Histidine. L-Histidinal + H2O + NAD+ <=> L-Histidine + NADH + H+ (R01163, EC 1.1.1.23). Catalysed by histidinol dehydrogenase: AYJ59_08300.

Siroheme biosynthesis, glutamyl-tRNA => siroheme (module M00846, complete in this genome)
Step 1: L-Glutamyl-tRNA(Glu) <=> (S)-4-Amino-5-oxopentanoate. Reaction R04109 (AYJ59_11335), as in step 2 of module M00121.
Step 2: (S)-4-Amino-5-oxopentanoate <=> 5-Aminolevulinate. Reaction R02272 (AYJ59_05455), as in step 3 of module M00121.
Step 3: 5-Aminolevulinate <=> Porphobilinogen. Reaction R00036 (AYJ59_12555), as in step 4 of module M00121.
Step 4: Porphobilinogen <=> Hydroxymethylbilane. Reaction R00084 (AYJ59_12840), as in step 5 of module M00121.
Step 5: Hydroxymethylbilane <=> Uroporphyrinogen III. Reaction R03165 (AYJ59_12835), as in step 6 of module M00121.
Step 6: Uroporphyrinogen III <=> Precorrin 2. 2 S-Adenosyl-L-methionine + Uroporphyrinogen III <=> 2 S-Adenosyl-L-homocysteine + Precorrin 2 (R03194, EC 2.1.1.107). Catalysed by uroporphyrin-III C-methyltransferase / precorrin-2 dehydrogenase / sirohydrochlorin ferrochelatase: cysG (AYJ59_01470).
Step 7: Precorrin 2 <=> Sirohydrochlorin. Precorrin 2 + NAD+ <=> Sirohydrochlorin + NADH + H+ (R03947, EC 1.3.1.76). Catalysed by uroporphyrin-III C-methyltransferase / precorrin-2 dehydrogenase / sirohydrochlorin ferrochelatase: cysG.
Step 8: Sirohydrochlorin <=> Siroheme. Siroheme + 2 H+ <=> Fe2+ + Sirohydrochlorin (R02864, EC 4.99.1.4). Catalysed by uroporphyrin-III C-methyltransferase / precorrin-2 dehydrogenase / sirohydrochlorin ferrochelatase: cysG.

Shikimate pathway, phosphoenolpyruvate + erythrose-4P => chorismate (module M00022, complete in this genome)
Step 1: Phosphoenolpyruvate + D-Erythrose 4-phosphate <=> 2-Dehydro-3-deoxy-D-arabino-heptonate 7-phosphate. Phosphoenolpyruvate + D-Erythrose 4-phosphate + H2O <=> 2-Dehydro-3-deoxy-D-arabino-heptonate 7-phosphate + Orthophosphate (R01826, EC 2.5.1.54). Catalysed by 3-deoxy-7-phosphoheptulonate synthase: AYJ59_06355.
Step 2: 2-Dehydro-3-deoxy-D-arabino-heptonate 7-phosphate <=> 3-Dehydroquinate. 2-Dehydro-3-deoxy-D-arabino-heptonate 7-phosphate <=> 3-Dehydroquinate + Orthophosphate (R03083, EC 4.2.3.4). Catalysed by 3-dehydroquinate synthase: AYJ59_01160.
Step 3: 3-Dehydroquinate <=> 3-Dehydroshikimate. 3-Dehydroquinate <=> 3-Dehydroshikimate + H2O (R03084, EC 4.2.1.10). Catalysed by 3-dehydroquinate dehydratase II: AYJ59_10975.
Step 4: 3-Dehydroshikimate <=> Shikimate. Shikimate + NADP+ <=> 3-Dehydroshikimate + NADPH + H+ (R02413, EC 1.1.1.25). Catalysed by shikimate dehydrogenase: aroE (AYJ59_12560).
Step 5: Shikimate <=> Shikimate 3-phosphate. ATP + Shikimate <=> ADP + Shikimate 3-phosphate (R02412, EC 2.7.1.71). Catalysed by shikimate kinase: aroK (AYJ59_01155).
Step 6: Shikimate 3-phosphate <=> 5-O-(1-Carboxyvinyl)-3-phosphoshikimate. Phosphoenolpyruvate + Shikimate 3-phosphate <=> Orthophosphate + 5-O-(1-Carboxyvinyl)-3-phosphoshikimate (R03460, EC 2.5.1.19). Catalysed by 3-phosphoshikimate 1-carboxyvinyltransferase: AYJ59_07300.
Step 7: 5-O-(1-Carboxyvinyl)-3-phosphoshikimate <=> Chorismate. 5-O-(1-Carboxyvinyl)-3-phosphoshikimate <=> Chorismate + Orthophosphate (R01714, EC 4.2.3.5). Catalysed by chorismate synthase: AYJ59_05635.

Tryptophan biosynthesis, chorismate => tryptophan (module M00023, complete in this genome)
Step 1: Chorismate <=> Anthranilate. Chorismate + Ammonia <=> Anthranilate + Pyruvate + H2O (R00985, EC 4.1.3.27). Catalysed by anthranilate synthase component I: AYJ59_11865; anthranilate synthase component II: AYJ59_11860. Alternatively: Chorismate + L-Glutamine <=> Anthranilate + Pyruvate + L-Glutamate (R00986, EC 4.1.3.27). Catalysed by anthranilate synthase component I: AYJ59_11865; anthranilate synthase component II: AYJ59_11860.
Step 2: Anthranilate <=> N-(5-Phospho-D-ribosyl)anthranilate. N-(5-Phospho-D-ribosyl)anthranilate + Diphosphate <=> Anthranilate + 5-Phospho-alpha-D-ribose 1-diphosphate (R01073, EC 2.4.2.18). Catalysed by anthranilate phosphoribosyltransferase: trpD (AYJ59_11855).
Step 3: N-(5-Phospho-D-ribosyl)anthranilate <=> 1-(2-Carboxyphenylamino)-1-deoxy-D-ribulose 5-phosphate (R03509, EC 5.3.1.24). Catalysed by phosphoribosylanthranilate isomerase: AYJ59_09240.
Step 4: 1-(2-Carboxyphenylamino)-1-deoxy-D-ribulose 5-phosphate <=> Indoleglycerol phosphate. 1-(2-Carboxyphenylamino)-1-deoxy-D-ribulose 5-phosphate <=> Indoleglycerol phosphate + CO2 + H2O (R03508, EC 4.1.1.48). Catalysed by indole-3-glycerol phosphate synthase: trpC (AYJ59_11850).
Step 5: Indoleglycerol phosphate <=> L-Tryptophan. L-Serine + Indoleglycerol phosphate <=> L-Tryptophan + D-Glyceraldehyde 3-phosphate + H2O (R02722, EC 4.2.1.20). Catalysed by tryptophan synthase alpha chain: AYJ59_09230; tryptophan synthase beta chain: AYJ59_02105, AYJ59_09235.

Threonine biosynthesis, aspartate => homoserine => threonine (module M00018, complete in this genome)
Step 1: L-Aspartate <=> 4-Phospho-L-aspartate. ATP + L-Aspartate <=> ADP + 4-Phospho-L-aspartate (R00480, EC 2.7.2.4). Catalysed by aspartate kinase: AYJ59_05400, AYJ59_10585.
Step 2: 4-Phospho-L-aspartate <=> L-Aspartate 4-semialdehyde. L-Aspartate 4-semialdehyde + Orthophosphate + NADP+ <=> 4-Phospho-L-aspartate + NADPH + H+ (R02291, EC 1.2.1.11). Catalysed by aspartate-semialdehyde dehydrogenase: AYJ59_09250.
Step 3: L-Aspartate 4-semialdehyde <=> L-Homoserine. L-Homoserine + NAD+ <=> L-Aspartate 4-semialdehyde + NADH + H+ (R01773, EC 1.1.1.3). Catalysed by homoserine dehydrogenase: AYJ59_06990. Alternatively: L-Homoserine + NADP+ <=> L-Aspartate 4-semialdehyde + NADPH + H+ (R01775, EC 1.1.1.3). Catalysed by homoserine dehydrogenase: AYJ59_06990.
Step 4: L-Homoserine <=> O-Phospho-L-homoserine. ATP + L-Homoserine <=> ADP + O-Phospho-L-homoserine (R01771, EC 2.7.1.39). Catalysed by homoserine kinase type II: AYJ59_00335.
Step 5: O-Phospho-L-homoserine <=> L-Threonine. O-Phospho-L-homoserine + H2O <=> L-Threonine + Orthophosphate (R01466, EC 4.2.3.1). Catalysed by threonine synthase: AYJ59_07000.

Leucine biosynthesis, 2-oxoisovalerate => 2-oxoisocaproate (module M00432, complete in this genome)
Step 1: 3-Methyl-2-oxobutanoic acid + Acetyl-CoA <=> alpha-Isopropylmalate. alpha-Isopropylmalate + CoA <=> Acetyl-CoA + 3-Methyl-2-oxobutanoic acid + H2O (R01213, EC 2.3.3.13). Catalysed by 2-isopropylmalate synthase: AYJ59_02785, AYJ59_03755, AYJ59_10100.
Step 2: alpha-Isopropylmalate <=> (2R,3S)-3-Isopropylmalate. alpha-Isopropylmalate <=> 2-Isopropylmaleate + H2O (R03968, EC 4.2.1.33). Catalysed by 3-isopropylmalate/(R)-2-methylmalate dehydratase large subunit: AYJ59_09275; 3-isopropylmalate/(R)-2-methylmalate dehydratase small subunit: AYJ59_09270. Then: (2R,3S)-3-Isopropylmalate <=> 2-Isopropylmaleate + H2O (R04001, EC 4.2.1.33). Catalysed by 3-isopropylmalate/(R)-2-methylmalate dehydratase large subunit: AYJ59_09275; 3-isopropylmalate/(R)-2-methylmalate dehydratase small subunit: AYJ59_09270.
Step 3: (2R,3S)-3-Isopropylmalate => 4-Methyl-2-oxopentanoate. (2R,3S)-3-Isopropylmalate + NAD+ <=> (2S)-2-Isopropyl-3-oxosuccinate + NADH + H+ (R04426, EC 1.1.1.85). Catalysed by 3-isopropylmalate dehydrogenase: AYJ59_09265. Then: 4-Methyl-2-oxopentanoate + CO2 <=> (2S)-2-Isopropyl-3-oxosuccinate (R01652). Non-enzymatic.

dTDP-L-Rha biosynthesis, Glc-1P => dTDP-L-Rha (module M00793, complete in this genome)
Step 1: D-Glucose 1-phosphate <=> dTDP-glucose. dTTP + D-Glucose 1-phosphate <=> Diphosphate + dTDP-glucose (R02328, EC 2.7.7.24). Catalysed by glucose-1-phosphate thymidylyltransferase: AYJ59_04920.
Step 2: dTDP-glucose <=> dTDP-4-oxo-6-deoxy-D-glucose. dTDP-glucose <=> dTDP-4-oxo-6-deoxy-D-glucose + H2O (R06513, EC 4.2.1.46). Catalysed by dTDP-glucose 4,6-dehydratase: AYJ59_04935.
Step 3: dTDP-4-oxo-6-deoxy-D-glucose <=> dTDP-4-dehydro-beta-L-rhamnose (R06514, EC 5.1.3.13). Catalysed by dTDP-4-dehydrorhamnose 3,5-epimerase: AYJ59_04925.
Step 4: dTDP-4-dehydro-beta-L-rhamnose <=> dTDP-L-rhamnose. dTDP-L-rhamnose + NADP+ <=> dTDP-4-dehydro-beta-L-rhamnose + NADPH + H+ (R02777, EC 1.1.1.133). Catalysed by dTDP-4-dehydrorhamnose reductase: AYJ59_04930.

C10-C20 isoprenoid biosynthesis, bacteria (module M00364, complete in this genome)
Step 1: Dimethylallyl diphosphate + Isopentenyl diphosphate <=> Geranyl diphosphate. Dimethylallyl diphosphate + Isopentenyl diphosphate <=> Diphosphate + Geranyl diphosphate (R01658, EC 2.5.1.1). Catalysed by farnesyl diphosphate synthase: AYJ59_06380.
Step 2: Geranyl diphosphate + Isopentenyl diphosphate <=> trans,trans-Farnesyl diphosphate. Geranyl diphosphate + Isopentenyl diphosphate <=> Diphosphate + trans,trans-Farnesyl diphosphate (R02003, EC 2.5.1.10). Catalysed by farnesyl diphosphate synthase: AYJ59_06380.
Step 3: trans,trans-Farnesyl diphosphate + Isopentenyl diphosphate <=> Geranylgeranyl diphosphate. Reaction R02061. No gene is listed for this step.

Riboflavin biosynthesis, plants and bacteria, GTP => riboflavin/FMN/FAD (module M00125, partly present)
Step 1: GTP <=> 2,5-Diamino-6-(5-phospho-D-ribosylamino)pyrimidin-4(3H)-one. GTP + 4 H2O <=> Formate + 2,5-Diamino-6-(5-phospho-D-ribosylamino)pyrimidin-4(3H)-one + 2 Orthophosphate (R00425, EC 3.5.4.25). Catalysed by 3,4-dihydroxy 2-butanone 4-phosphate synthase / GTP cyclohydrolase II: AYJ59_06330.
Step 2: 2,5-Diamino-6-(5-phospho-D-ribosylamino)pyrimidin-4(3H)-one <=> 5-Amino-6-(5'-phosphoribosylamino)uracil. 2,5-Diamino-6-(5-phospho-D-ribosylamino)pyrimidin-4(3H)-one + H2O <=> 5-Amino-6-(5'-phosphoribosylamino)uracil + Ammonia (R03459, EC 3.5.4.26). Catalysed by diaminohydroxyphosphoribosylaminopyrimidine deaminase / 5-amino-6-(5-phosphoribosylamino)uracil reductase: AYJ59_06320.
Step 3: 5-Amino-6-(5'-phosphoribosylamino)uracil <=> 5-Amino-6-(5'-phospho-D-ribitylamino)uracil. 5-Amino-6-(5'-phospho-D-ribitylamino)uracil + NADP+ <=> 5-Amino-6-(5'-phosphoribosylamino)uracil + NADPH + H+ (R03458, EC 1.1.1.193). Catalysed by diaminohydroxyphosphoribosylaminopyrimidine deaminase / 5-amino-6-(5-phosphoribosylamino)uracil reductase: AYJ59_06320.
Step 4: 5-Amino-6-(5'-phospho-D-ribitylamino)uracil <=> 5-Amino-6-(1-D-ribitylamino)uracil. Reaction R07280. No gene is listed for this step.
Step 5: New starting compound: D-Ribulose 5-phosphate <=> L-3,4-Dihydroxybutan-2-one 4-phosphate. D-Ribulose 5-phosphate <=> L-3,4-Dihydroxybutan-2-one 4-phosphate + Formate (R07281, EC 4.1.99.12). Catalysed by 3,4-dihydroxy 2-butanone 4-phosphate synthase / GTP cyclohydrolase II: AYJ59_06330.
Step 6: 5-Amino-6-(1-D-ribitylamino)uracil + L-3,4-Dihydroxybutan-2-one 4-phosphate <=> 6,7-Dimethyl-8-(D-ribityl)lumazine. 5-Amino-6-(1-D-ribitylamino)uracil + L-3,4-Dihydroxybutan-2-one 4-phosphate <=> 6,7-Dimethyl-8-(D-ribityl)lumazine + 2 H2O + Orthophosphate (R04457, EC 2.5.1.78). Catalysed by 6,7-dimethyl-8-ribityllumazine synthase: ribH (AYJ59_06335).
Step 7: 6,7-Dimethyl-8-(D-ribityl)lumazine <=> Riboflavin. 2 6,7-Dimethyl-8-(D-ribityl)lumazine <=> Riboflavin + 5-Amino-6-(1-D-ribitylamino)uracil (R00066, EC 2.5.1.9). Catalysed by riboflavin synthase: AYJ59_06325.
Step 8: Riboflavin <=> FMN. ATP + Riboflavin <=> ADP + FMN (R00549, EC 2.7.1.26). Catalysed by riboflavin kinase / FMN adenylyltransferase: AYJ59_10715.
Step 9: FMN <=> FAD. ATP + FMN <=> Diphosphate + FAD (R00161, EC 2.7.7.2). Catalysed by riboflavin kinase / FMN adenylyltransferase: AYJ59_10715.

Lysine biosynthesis, DAP aminotransferase pathway, aspartate => lysine (module M00527, partly present)
Step 1: L-Aspartate <=> 4-Phospho-L-aspartate. Reaction R00480 (AYJ59_05400, AYJ59_10585), as in step 1 of module M00018.
Step 2: 4-Phospho-L-aspartate <=> L-Aspartate 4-semialdehyde. Reaction R02291 (AYJ59_09250), as in step 2 of module M00018.
Step 3: L-Aspartate 4-semialdehyde <=> (2S,4S)-4-Hydroxy-2,3,4,5-tetrahydrodipicolinate. L-Aspartate 4-semialdehyde + Pyruvate <=> (2S,4S)-4-Hydroxy-2,3,4,5-tetrahydrodipicolinate + H2O (R10147, EC 4.3.3.7). Catalysed by 4-hydroxy-tetrahydrodipicolinate synthase: AYJ59_05545.
Step 4: (2S,4S)-4-Hydroxy-2,3,4,5-tetrahydrodipicolinate <=> 2,3,4,5-Tetrahydrodipicolinate. 2,3,4,5-Tetrahydrodipicolinate + NAD+ + H2O <=> (2S,4S)-4-Hydroxy-2,3,4,5-tetrahydrodipicolinate + NADH + H+ (R04198, EC 1.17.1.8). Catalysed by 4-hydroxy-tetrahydrodipicolinate reductase: AYJ59_08995. Alternatively: 2,3,4,5-Tetrahydrodipicolinate + NADP+ + H2O <=> (2S,4S)-4-Hydroxy-2,3,4,5-tetrahydrodipicolinate + NADPH + H+ (R04199, EC 1.17.1.8). Catalysed by 4-hydroxy-tetrahydrodipicolinate reductase: AYJ59_08995.
Step 5: 2,3,4,5-Tetrahydrodipicolinate <=> LL-2,6-Diaminoheptanedioate. Reaction R07613. No gene is listed for this step.
Step 6: LL-2,6-Diaminoheptanedioate <=> meso-2,6-Diaminoheptanedioate (R02735, EC 5.1.1.7). Catalysed by diaminopimelate epimerase: AYJ59_11155.
Step 7: meso-2,6-Diaminoheptanedioate <=> L-Lysine. meso-2,6-Diaminoheptanedioate <=> L-Lysine + CO2 (R00451, EC 4.1.1.20). Catalysed by diaminopimelate decarboxylase: AYJ59_02965, AYJ59_03935.

Ubiquinone biosynthesis, prokaryotes, chorismate (+ polyprenyl-PP) => ubiquinol (module M00117, partly present)
Step 1: Chorismate <=> 4-Hydroxybenzoate. 4-Hydroxybenzoate + Pyruvate <=> Chorismate (R01302, EC 4.1.3.40). Catalysed by chorismate lyase: AYJ59_01035.
Step 2: 4-Hydroxybenzoate + all-trans-Polyprenyl diphosphate <=> 4-Hydroxy-3-polyprenylbenzoate. all-trans-Polyprenyl diphosphate + 4-Hydroxybenzoate <=> 4-Hydroxy-3-polyprenylbenzoate + Diphosphate (R05000, EC 2.5.1.39). Catalysed by 4-hydroxybenzoate polyprenyltransferase: ubiA (AYJ59_00995).
Step 3: 4-Hydroxy-3-polyprenylbenzoate <=> 2-Polyprenylphenol. Reaction R04985. No gene is listed for this step.
Step 4: 2-Polyprenylphenol <=> 2-Polyprenyl-6-hydroxyphenol. 2-Polyprenylphenol + NADPH + H+ + Oxygen <=> 2-Polyprenyl-6-hydroxyphenol + NADP+ + H2O (R08768, EC 1.14.13.240). Catalysed by 2-polyprenylphenol 6-hydroxylase: AYJ59_05520.
Step 5: 2-Polyprenyl-6-hydroxyphenol <=> 2-Polyprenyl-6-methoxyphenol. 2-Polyprenyl-6-hydroxyphenol + S-Adenosyl-L-methionine <=> 2-Polyprenyl-6-methoxyphenol + S-Adenosyl-L-homocysteine (R08769, EC 2.1.1.222). Catalysed by 2-polyprenyl-6-hydroxyphenyl methylase / 3-demethylubiquinone-9 3-methyltransferase: AYJ59_07330.
Step 6: 2-Polyprenyl-6-methoxyphenol <=> 2-Methoxy-6-all-trans-polyprenyl-1,4-benzoquinol. 2-Polyprenyl-6-methoxyphenol + Oxygen <=> 2-Methoxy-6-all-trans-polyprenyl-1,4-benzoquinol + H2O (R12658, EC 1.14.13.-). Catalysed by 2-octaprenyl-6-methoxyphenol hydroxylase: AYJ59_05515.
Step 7: 2-Methoxy-6-all-trans-polyprenyl-1,4-benzoquinol <=> 5-Methoxy-2-methyl-3-(all-trans-polyprenyl)benzene-1,4-diol. S-Adenosyl-L-methionine + 2-Methoxy-6-all-trans-polyprenyl-1,4-benzoquinol <=> S-Adenosyl-L-homocysteine + 5-Methoxy-2-methyl-3-(all-trans-polyprenyl)benzene-1,4-diol (R09737, EC 2.1.1.201). Catalysed by demethylmenaquinone methyltransferase / 2-methoxy-6-polyprenyl-1,4-benzoquinol methylase: ubiE (AYJ59_11170).
Step 8: 5-Methoxy-2-methyl-3-(all-trans-polyprenyl)benzene-1,4-diol <=> 3-Demethylubiquinol. Reaction R12067. No gene is listed for this step.
Step 9: 3-Demethylubiquinol <=> Ubiquinol. S-Adenosyl-L-methionine + 3-Demethylubiquinol <=> S-Adenosyl-L-homocysteine + Ubiquinol (R12657, EC 2.1.1.64). Catalysed by 2-polyprenyl-6-hydroxyphenyl methylase / 3-demethylubiquinone-9 3-methyltransferase: AYJ59_07330.

C5 isoprenoid biosynthesis, mevalonate pathway (module M00095, partly present)
Step 1: Acetyl-CoA <=> Acetoacetyl-CoA. Reaction R00238. No gene is listed for this step.
Step 2: Acetoacetyl-CoA + Acetyl-CoA <=> (S)-3-Hydroxy-3-methylglutaryl-CoA. (S)-3-Hydroxy-3-methylglutaryl-CoA + CoA <=> Acetyl-CoA + H2O + Acetoacetyl-CoA (R01978, EC 2.3.3.10). Catalysed by hydroxymethylglutaryl-CoA synthase: AYJ59_04640.
Step 3: (S)-3-Hydroxy-3-methylglutaryl-CoA <=> (R)-Mevalonate. (R)-Mevalonate + CoA + 2 NADP+ <=> (S)-3-Hydroxy-3-methylglutaryl-CoA + 2 NADPH + 2 H+ (R02082, EC 1.1.1.34). Catalysed by hydroxymethylglutaryl-CoA reductase (NADPH): AYJ59_04650.
Step 4: (R)-Mevalonate <=> (R)-5-Phosphomevalonate. ATP + (R)-Mevalonate <=> ADP + (R)-5-Phosphomevalonate (R02245, EC 2.7.1.36). Catalysed by mevalonate kinase: AYJ59_04615, AYJ59_04620.
Step 5: (R)-5-Phosphomevalonate <=> (R)-5-Diphosphomevalonate. Reaction R03245. No gene is listed for this step.
Step 6: (R)-5-Diphosphomevalonate <=> Isopentenyl diphosphate. ATP + (R)-5-Diphosphomevalonate <=> ADP + Orthophosphate + Isopentenyl diphosphate + CO2 (R01121, EC 4.1.1.33). Catalysed by diphosphomevalonate decarboxylase: AYJ59_04610.
Step 7: Isopentenyl diphosphate <=> Dimethylallyl diphosphate (R01123, EC 5.3.3.2). Catalysed by isopentenyl-diphosphate Delta-isomerase: AYJ59_04645.

Ornithine-ammonia cycle (module M00978, partly present)
Step 1: Ammonia <=> L-Glutamine. ATP + L-Glutamate + Ammonia <=> ADP + Orthophosphate + L-Glutamine (R00253, EC 6.3.1.2). Catalysed by glutamine synthetase: AYJ59_02885, AYJ59_03235, AYJ59_03855, AYJ59_04205, glnA (AYJ59_10505).
Step 2: L-Glutamine <=> Carbamoyl phosphate. 2 ATP + L-Glutamine + HCO3- + H2O <=> 2 ADP + Orthophosphate + L-Glutamate + Carbamoyl phosphate (R00575, EC 6.3.5.5). Catalysed by carbamoyl-phosphate synthase large subunit: carB (AYJ59_08940); carbamoyl-phosphate synthase small subunit: AYJ59_08945.
Step 3: Carbamoyl phosphate <=> L-Citrulline. Carbamoyl phosphate + L-Ornithine <=> Orthophosphate + L-Citrulline (R01398, EC 2.1.3.3). Catalysed by ornithine carbamoyltransferase: AYJ59_10525.
Step 4: L-Citrulline <=> N-(L-Arginino)succinate. ATP + L-Citrulline + L-Aspartate <=> AMP + Diphosphate + N-(L-Arginino)succinate (R01954, EC 6.3.4.5). Catalysed by argininosuccinate synthase: AYJ59_08770.
Step 5: N-(L-Arginino)succinate <=> L-Arginine. N-(L-Arginino)succinate <=> Fumarate + L-Arginine (R01086, EC 4.3.2.1). Catalysed by argininosuccinate lyase: AYJ59_12850.
Step 6: L-Arginine <=> CO2 + Ammonia. Reaction R13308. No gene is listed for this step.

Pantothenate biosynthesis, valine/L-aspartate => pantothenate (module M00119, partly present)
Step 1: L-Valine <=> 3-Methyl-2-oxobutanoic acid. Reaction R01214 (AYJ59_08960, AYJ59_10515), as in step 5 of module M00019.
Step 2: 3-Methyl-2-oxobutanoic acid <=> 2-Dehydropantoate. 5,10-Methylenetetrahydrofolate + 3-Methyl-2-oxobutanoic acid + H2O <=> Tetrahydrofolate + 2-Dehydropantoate (R01226, EC 2.1.2.11). Catalysed by 3-methyl-2-oxobutanoate hydroxymethyltransferase: panB (AYJ59_05700).
Step 3: 2-Dehydropantoate <=> (R)-Pantoate. Reaction R02472. No gene is listed for this step.
Step 4: New starting compound: L-Aspartate <=> beta-Alanine. L-Aspartate <=> beta-Alanine + CO2 (R00489, EC 4.1.1.11). Catalysed by aspartate 1-decarboxylase: AYJ59_05720.
Step 5: (R)-Pantoate + beta-Alanine <=> Pantothenate. ATP + (R)-Pantoate + beta-Alanine <=> AMP + Diphosphate + Pantothenate (R02473, EC 6.3.2.1). Catalysed by pantoate--beta-alanine ligase: AYJ59_05705.

Trehalose biosynthesis, D-glucose-1P => trehalose (module M00565, partly present)
Step 1: D-Glucose 1-phosphate <=> ADP-glucose. ATP + D-Glucose 1-phosphate <=> Diphosphate + ADP-glucose (R00948, EC 2.7.7.27). Catalysed by glucose-1-phosphate adenylyltransferase: glgC (AYJ59_10650).
Step 2: ADP-glucose <=> Amylose. ADP-glucose + Amylose <=> ADP + Amylose (R02421, EC 2.4.1.21). Catalysed by starch synthase: AYJ59_10630.
Step 3: Amylose <=> Starch (R02110, EC 2.4.1.18). Catalysed by 1,4-alpha-glucan branching enzyme: AYJ59_10635.
Step 4: Starch <=> Maltodextrin. Reaction R11261. No gene is listed for this step.
Step 5: Maltodextrin <=> 1-alpha-D-[(1->4)-alpha-D-Glucosyl](n-1)-alpha-D-glucopyranoside. Reaction R01824. No gene is listed for this step.
Step 6: 1-alpha-D-[(1->4)-alpha-D-Glucosyl](n-1)-alpha-D-glucopyranoside <=> alpha,alpha-Trehalose. Reaction R11256. No gene is listed for this step.

Further reactions
- D-Ribulose 1,5-bisphosphate <=> 2-Phosphoglycolate + 3-Phospho-D-glycerate. D-Ribulose 1,5-bisphosphate + Oxygen <=> 3-Phospho-D-glycerate + 2-Phosphoglycolate (R03140, EC 4.1.1.39). Catalysed by ribulose-bisphosphate carboxylase large chain: rbcL (AYJ59_04795), rbcL (AYJ59_11040), AYJ59_11055; ribulose-bisphosphate carboxylase small chain: AYJ59_04800, AYJ59_11035.
- 2-Phosphoglycolate <=> Glycolate. 2-Phosphoglycolate + H2O <=> Glycolate + Orthophosphate (R01334, EC 3.1.3.18). Catalysed by phosphoglycolate phosphatase: AYJ59_09840, AYJ59_11870.
- Glycine <=> L-Serine. 5,10-Methylenetetrahydrofolate + Glycine + H2O <=> Tetrahydrofolate + L-Serine (R00945, EC 2.1.2.1). Catalysed by glycine hydroxymethyltransferase: glyA (AYJ59_06310).
- Glycine <=> Ammonia. Glycine + Tetrahydrofolate + NAD+ <=> 5,10-Methylenetetrahydrofolate + Ammonia + CO2 + NADH + H+ (R01221, EC 1.4.1.27). Catalysed by dihydrolipoyl dehydrogenase: AYJ59_05915, AYJ59_08220; glycine cleavage system H protein: AYJ59_02950, AYJ59_03920.
- 1,4-Dihydroxy-2-naphthoate + all-trans-Polyprenyl diphosphate <=> Demethylmenaquinol. all-trans-Polyprenyl diphosphate + 1,4-Dihydroxy-2-naphthoate <=> Demethylmenaquinol + Diphosphate + CO2 (R10757, EC 2.5.1.74). Catalysed by 1,4-dihydroxy-2-naphthoate polyprenyltransferase: AYJ59_06710.
- Demethylmenaquinol <=> Menaquinol. Demethylmenaquinol + S-Adenosyl-L-methionine <=> Menaquinol + S-Adenosyl-L-homocysteine (R09736, EC 2.1.1.163). Catalysed by demethylmenaquinone methyltransferase / 2-methoxy-6-polyprenyl-1,4-benzoquinol methylase: ubiE.
- D-Mannose 6-phosphate <=> D-Mannose 1-phosphate (R01818, EC 5.4.2.8). Catalysed by phosphomannomutase / phosphoglucomutase: AYJ59_02630, AYJ59_03600, AYJ59_05020.
- D-Mannose 1-phosphate <=> GDP-mannose. GTP + D-Mannose 1-phosphate <=> Diphosphate + GDP-mannose (R00885, EC 2.7.7.13). Catalysed by mannose-1-phosphate guanylyltransferase: AYJ59_05015.
- Anthraniloyl-CoA <=> 2-Methylquinolin-4-ol. Anthraniloyl-CoA + 2 Malonyl-CoA <=> 2-Methylquinolin-4-ol + 3 CO2 + 3 CoA (R12049, EC 2.3.1.-). Catalysed by acyl carrier protein: AYJ59_00520, AYJ59_09800.
- Indoleglycerol phosphate <=> Indole. Indoleglycerol phosphate <=> Indole + D-Glyceraldehyde 3-phosphate (R02340, EC 4.2.1.20). Catalysed by tryptophan synthase alpha chain: AYJ59_09230; tryptophan synthase beta chain: AYJ59_02105, AYJ59_09235.
- L-Methionine <=> S-Adenosyl-L-methionine. Orthophosphate + Diphosphate + S-Adenosyl-L-methionine <=> ATP + L-Methionine + H2O (R00177, EC 2.5.1.6). Catalysed by S-adenosylmethionine synthetase: AYJ59_03115, AYJ59_04085.
- Acetyl-CoA + Oxaloacetate <=> Citrate. Citrate + CoA <=> Acetyl-CoA + H2O + Oxaloacetate (R00351, EC 2.3.3.5). Catalysed by 2-methylcitrate synthase: AYJ59_11460.
- L-Serine <=> O-Acetyl-L-serine. L-Serine + Acetyl-CoA <=> O-Acetyl-L-serine + CoA (R00586, EC 2.3.1.30). Catalysed by serine O-acetyltransferase: AYJ59_10075.
- Chorismate <=> Prephenate (R01715, EC 5.4.99.5). Catalysed by chorismate mutase / prephenate dehydratase: AYJ59_07315.
- Prephenate <=> Phenylpyruvate. Prephenate <=> Phenylpyruvate + H2O + CO2 (R01373, EC 4.2.1.51). Catalysed by chorismate mutase / prephenate dehydratase: AYJ59_07315.
- Phenylpyruvate <=> L-Phenylalanine. L-Phenylalanine + 2-Oxoglutarate <=> Phenylpyruvate + L-Glutamate (R00694, EC 2.6.1.1, 2.6.1.9). Catalysed by aspartate aminotransferase: AYJ59_04525; histidinol-phosphate aminotransferase: AYJ59_07310, AYJ59_10200.
- L-Arogenate <=> L-Phenylalanine. L-Arogenate <=> L-Phenylalanine + H2O + CO2 (R00691, EC 4.2.1.51). Catalysed by chorismate mutase / prephenate dehydratase: AYJ59_07315.
- L-Glutamate + L-Cysteine => gamma-L-Glutamyl-L-cysteine. ATP + L-Glutamate + L-Cysteine <=> ADP + Orthophosphate + gamma-L-Glutamyl-L-cysteine (R00894, EC 6.3.2.2). Catalysed by glutamate---cysteine ligase: AYJ59_03100, AYJ59_04070.
